Exchange and demand reactions in Escherichia coli str. K-12 substr. MG1655 (part 3 of 6)
Subsystem of results_no_weight_file (opencobra/cobratoolbox), a genome-scale metabolic model of Escherichia coli str. K-12 substr. MG1655. It holds 7335 reactions.

Boundary reactions, extracellular space, both ways: 4,5beta-Dihydrocortisone; Urocortisone; 5beta-Pregnane-11beta,17alpha,21-triol-3,20-dione; Urocortisol; 11beta,21-Dihydroxy-3,20-oxo-5beta-pregnan-18-al; 3alpha,11beta,21-Trihydroxy-20-oxo-5beta-pregnan-18-al; 5beta-Pregnane-11beta,21-diol-3,20-dione; Tetrahydrocorticosterone; 21-Hydroxy-5beta-pregnane-3,11,20-trione; 5beta-Pregnane-3alpha,21-diol-11,20-dione; 5beta-Pregnane-3,20-dione; 3alpha-Hydroxy-5beta-pregnane-20-one; Cortolone; Cortol; 3alpha,20alpha,21-Trihydroxy-5beta-pregnane-11-one; Diol; 21-Hydroxypregnenolone; 17alpha,21-Dihydroxypregnenolone; 11beta,17alpha,21-Trihydroxypregnenolone; 11-Dehydrocorticosterone; 21-Deoxycortisol; 11beta-Hydroxyprogesterone; 17alpha,20alpha-Dihydroxycholesterol; 20alpha,22beta-Dihydroxycholesterol; 22beta-Hydroxycholesterol; Urate-3-ribonucleoside; 5-Ureido-4-imidazole carboxylate; 5-Amino-4-imidazole carboxylate; Aminoacyl-L-methionine; S-Glutathionyl-L-cysteine; 3-Sulfopyruvate; Oxaloglutarate; Aminoadip.-S; L-2-Acetamido-6-oxopimelate; Protein N6-methyl-L-lysine; 2-Oxo-6-acetamidocaproate; Penicillin G; ACV; Isopenicillin N; alpha-Aminoadipoyl-C6-AMP; Hydantoin-propionate; Imidazole lactate; Ergothioneine; Thiourocanic acid; 4-Oxoglutaramate; Hercynine; DHI; Indole-5,6-quinone; Homovanillate; L-Metanephrine; 3-Hydroxyphenylacetate; 3-Methoxy-4-hydroxyphenylethyleneglycol; p-Hydroxyphenylacetylglutamate; p-Hydroxyphenylacetylglycine; Phenylacetylglycine; 2-Hydroxyhepta-2,4-dienedioate; 4-Hydroxy-2-ketopimelate; PLCT; p-Coumaraldehyde; Sinapaldehyde; 3-O-Methylgallate; 3-Chlorocatechol; 5-Hydroxyferulate; N-Acetyl-D-phenylalanine; Malonylapiin; Isotrifoliin; Rutin; 4-Vinylphenol; Eriodictyol; 5-Hydroxyindoleacetaldehyde; Cinnavalininate; 5-(3'-Carboxy-3'-oxopropenyl)-4,6-dihydroxypicolinate; 3-Methylindolepyruvate; 5-Hydroxyindolepyruvate; 4-(2-Amino-5-hydroxyphenyl)-2,4-dioxobutanoate; Formylanthranilate; 5-(2'-Formylethyl)-4,6-dihydroxypicolinate; 5-(2'-Carboxyethyl)-4,6-dihydroxypicolinate; 5-(3'-Carboxy-3'-oxopropyl)-4,6-dihydroxypicolinate; Indoxyl; 5-MeOT; Homoisocitrate; 6-Hydroxykynurenate; 3-Hydroxypropanoyl-CoA; 3-Nitropropanoate; 3-Aminopropiononitrile; Phosphonoalanine; Diacylglyceryl-2-aminoethylphosphonate; Diacylglyceryl-2-trimethylaminoethylphosphonate; Lipophosphonoglycan; 1-Hydroxy-2-aminoethylphosphonate; 2-Methylaminoethylphosphonate; 2-Dimethylaminoethylphosphonate; Ceramide ciliatine; Fosfonet; 2-Aminoethylphosphocholate; Se-Methylselenomethionine; R; CH3-R; 5-L-Glutamyl-Se-methylselenocysteine; Selenohomocysteine; O-Phosphorylhomoserine; Methaneselenol; Selenocystine; 3-Seleninoalanine; Se-Propenylselenocysteine se-oxide; Selenohomocystine; Selenomethionine se-oxide; N-Hydroxy-amino acid; Cyanohydrin; Cyanoglycoside; alpha-Aminopropiononitrile; 4-Amino-4-cyanobutanoic acid; 2-Oxoacid oxime; Poly-gamma-D-glutamate; R-S-Alanine; Mercapturic acid; R-S-Cysteinylglycine; 3-Ketosucrose; Acetoacetyl-ACP; Butyryl-ACP; 3-Oxohexanoyl-[acp]; D-3-Hydroxyhexanoyl-[acp]; (2E)-Hexenoyl-[acp]; Hexanoyl-ACP; 3-oxooctanoyl-acp; (2E)-Octenoyl-[acp]; 3-oxodecanoyl-acp; (2E)-Decenoyl-[acp]; 3-oxododecanoyl-acp; D-3-Hydroxydodecanoyl-[acp]; (2E)-Dodecenoyl-[acp]; 3-oxotetradecanoyl-acp; (2E)-Tetradecenoyl-[acp]; 3-oxohexadecanoyl-acp; (2E)-Hexadecenoyl-[acp]; L-Glutamyl 1-phosphate; Uroporphyrin I; Coproporphyrin I; Coproporphyrin Iii; Precorrin 3A; Cobyrinate; Factor F430; Apoferritin; Oxyhemoglobin; Myoglobin; Cytochrome a; Catalase; Peroxidase; (3Z)-Phycocyanobilin.
Boundary reactions, extracellular space, both ways: Bilirubin-bisglucuronoside; L-Urobilinogen; Urobilinogen; D-Urobilinogen; L-Urobilin; I-Urobilin; D-Urobilin; Pheophytins; Bacterio-pheophytins; 2-Hexaprenylphenol; 2-Hexaprenyl-6-hydroxyphenol; 2-Hexaprenyl-6-methoxyphenol; 2-Hexaprenyl-6-methoxy-1,4-benzoquinone; 2-Hexaprenyl-3-methyl-6-methoxy-1,4-benzoquinone; 2-Hexaprenyl-3-methyl-5-hydroxy-6-methoxy-1,4-benzoquinone; 2-Polyprenylphenol; 2-Octaprenyl-6-methoxy-1,4-benzoquinone; 2-Octaprenyl-3-methyl-6-methoxy-1,4-benzoquinone; 2-Octaprenyl-3-methyl-5-hydroxy-6-methoxy-1,4-benzoquinone; 2-Amino-5-oxohexanoate; N-Carbamyl-L-glutamate; 8-Methoxykynurenate; 3-Methoxyanthranilate; 5-Hydroxyindoleacetylglycine; 3-Methyldioxyindole; 2-Formaminobenzoylacetate; Glucobrassicin; Nicotinate D-ribonucleoside; N'-Methyl-2-pyridone-5-carboxamide; 1-Methyl-4-pyridone-3-carboximide; 5-Glutamyl-taurine; Polyprenyl diphosphate; 4-Hydroxy-3-polyprenylbenzoate; Vitamin K1 oxide; Reduced Vitamin K; 2-phenylethanol; p-Coumaryl alcohol 4-O-glucoside; Thiamine aldehyde; (alpha-D-Mannosyl)9-beta-D-mannosyl- diacetylchitobiosyldiphosphodolichol; UDP-N-acetylmuramoyl-L-alanyl-gamma-D-glutamyl-L-lysine; Undecaprenyl-diphospho-N-acetylmuramoyl-(N-acetylglucosamine)-L-alanyl-gamma-D-glutamyl-L-lysyl-D-alanyl-D-alanine; Undecaprenyl-diphospho-N-acetylmuramoyl-(N-acetylglucosamine)-L-alanyl-D-isoglutaminyl-L-lysyl-D-alanyl-D-alanine; Undecaprenyl-diphospho-N-acetylmuramoyl-(N-acetylglucosamine)-L- alanyl-D-isoglutaminyl-L-lysyl-(glycyl)5-D-alanyl-D-alanine; Piceatannol; 3-Methoxyapigenin; 3,4',5,7-Tetrahydroxyflavone; Pelargonidin; IdB 1027; Resivit; Luteoforol; Ephdine; Leucodelphinidin; Dihydrotricetin; (3Z)-Phycoerythrobilin; (3Z)-Phytochromobilin; Bathorhodopsin; Lumirhodopsin; Metarhodopsin; Iodopsin; Retinene 2; 11-cis-Dehydroretinal; Porphyropsin; Neopterin; 7,8-Dihydromethanopterin; 10-Formyl-THF-L-glutamate; 10-Formyl-THF-polyglutamate; Linatine; 2-Oxo-4-hydroxy-5-aminovalerate; Pyrrole-2-carboxylate; Pantol; Phosphoarginine; (2R)-2-hydroxy-4-oxopentanedioate; 12-Keto-LTB4; 20-COOH-LTB4; LTE4; Prostaglandin J2; delta-12-PGJ2; 11-epi-PGF2a; 15-Keto-PGF2a; 6-Keto-PGE1; 12(S)-HPETE; 15(S)-HPETE; L-1-Lysophosphatidylethanolamine; 2-Acyl-sn-glycero-3-phosphoserine; Aminoacyl-phosphatidylglycerol; Optal; Cardiolipin; Phosphatidylinositol-3,4,5-trisphosphate; 2-Propyn-1-al; NA 1986; 3-Oxopropionyl-CoA; Isoscoparin; 2-Propylmalate; 7-Hydroxy-6-methyl-8-ribityl lumazine; Branched chain fatty acid; Lactaldehyde; (2R)-3-hydroxy-2-methylpropanoate; (2S)-2-methyl-3-oxopropanoate; Benzenamine sulfate; Pentosan; dTDP-D-glucuronate; dTDP-4-acetamido-4,6-dideoxy-D-glucose; D-arabino-6-Phospho-hex-3-ulose; Methylcorrinoid; Corrinoid; D-Glucosaminide; L-erythro-3-Methylmalyl-CoA; L-threo-3-Methylmalate; Methyloxaloacetate; D-threo-3-Methylmalate; D-erythro-3-Methylmalate; Parapyruvate; 4-Hydroxy-4-methylglutamate; 4-Methylene-2-oxoglutarate; TGDG; 2,3-Di-O-acyl-1-O-(6-O-alpha-D-galactosyl-beta-D-galactosyl)-D- glycerol; acyl1->6Galbeta1->3acyl2Gro; Diglucosyl-diacylglycerol; Glycerophosphoglycoglycerolipid; Tyrosol; Salidroside; Stizolobate; Stizolobinate; 5-Formyl-3-hydroxy-2-methylpyridine-4-carboxylate; Isopyridoxal; 5-Pyridoxolactone; 3-Aminopropane-1,2-diol; Cyclic amidines; Amidines; Ceramide phosphoethanolamine; 4,5-Dihydro-5,5-dimethyl-4-(3-oxobutyl)furan-2(3H)-one; Dimethylallyltryptophan; Elymoclavine; Iridodial; Iridotrial; Deoxyloganin; Indole alkaloid; Myrcene; Terpinolene; Camphene; Pinene; PR Toxin; Nivalenol; (-)-ABA; Tetrahymanol; Hopanoid; Triterpenoid; Pimaradiene; Abietate; Aphidicolin.
Boundary reactions, extracellular space, both ways: Copalyl diphosphate; ent-Kaurene; Aconitine; Veatchine; Gibberellin A12 aldehyde; Gibberellin A53; Gibberellin A44 diacid; Gibberellin A29; Zeaxanthin; (+)-Limonene; 6-Oxohexanoate; 6-Hydroxyhexanoate; Adipate; Cyclohexan-1,2-dione; HFA; Cytochrome P-450 oxidized form; Cytochrome P-450 reduced form; NPP; Glu-tRNA(Gln); Asp-tRNA(Asn); 4-(4-Deoxy-alpha-D-gluc-4-enuronosyl)-D-galacturonate; 3-Ketosphingosine; Sphingosine 1-phosphate; Sulfatide; GM4; Ceramidepentasaccharide; Gal-alpha1->3(Fuc-alpha1->2)Gal-beta1->3GlcNAc-beta1->3LacCer; Fuc-alpha1->2Gal-beta1->3GlcNAc-beta1->3Gal-beta1->4Glc-beta1-1'Cer; Type A glycolipid; GD3; GD2; GA2; GA1; GT1a; GQ1; GT1b; GD1b; n-Butanol; Poly-beta-hydroxybutyrate; 3-Butynoate; 3-Butyn-1-al; 3-Butyn-1-ol; ((R)-3-Hydroxybutanoyl)(n-2); 6-(3'-Triphosphoryl-1'-methylglyceryl)-7-methyl-7,8-dihydrobiopterin; 2-Dehydro-3-deoxy-D-fuconate; (S)-Norcoclaurine; (S)-Coclaurine; Sanguinarine; (S)-cis-N-methylstylopine; Macarpine; 1,2-Dehydroreticuline; Codeinone; Neopinone; Thebaine; Codeine; Oripavine; Senecionine; Retronecine; Hygrine; Anabasine; Piperideine; Pelletierine; Anapheline; N-Methylpelletierine; Slaframine; Salicin-6P; cDPG; Imidazolone; ApppA; UppppU; Hordenine; 2,4-Dihydroxyhept-2-enedioate; Salicylaldehyde; trans-O-Hydroxybenzylidenepyruvate; 2-Hydroxychromene-2-carboxylate; 1,2-Dihydronaphthalene-1,2-diol; Benzoyl phosphate; 2,6-Dihydroxyphenylacetate; 2-Hydroxy-6-oxo-hept-2,4-dienoate; N-Methylserotonin; N-Methyltryptamine; Levan n; Levan n; Levan n; Celloheptaose; Cellohexaose; Cellopentaose; Cellotriose; Sedoheptulose 1-phosphate; 3,4-Dihydroxystyrene; Ectoine; 4-Methyl-L-glutamate; Acetamide; Gla protein; Gla protein precursor; Apo-[carboxylase]; Holo-[carboxylase]; Lysophospholipid; 2-Oxovalerate; Globin; Ferrocytochrome b; Ferricytochrome b; beta-Pinene; alpha-Pinene; 22-Hopanol; Diploptene; L-Tagatose 6-phosphate; Biopterin; Lipoxin A4(1-); Lipoxin B4(1-); Dehydro-D-arabinono-1,4-lactone; Vanillyl alcohol; Terephthalate-1,2-cis-dihydrodiol; Precorrin 6B; Precorrin 6A; cis-1,2-dihydroxybenzoate; Cyclohexa-1,5-dienecarbonyl-CoA; 2-Benzazine; 1(2H)-Isoquinolinone; Quinaldate; (2S)-2-{[1-(R)-Carboxyethyl]amino}pentanoate; Chelirubine; 6-Chlorohydroxyquinol; 2-Chloromaleylacetate; Quinoline-3,4-diol; 2-Methylquinoline-3,4-diol; Orthanilic acid; Sulfanilic acid; 3-Sulfocatechol; Terephthalate; 2-Quinolone; 2,5,6-Trihydroxy-5,6-dihydroquinoline; Quinolin-2,8-diol; Quinolin-4-ol; Norcoclaurine; Coclaurine; (R,S)-Norlaudanosoline; 4-O-Methyl-myo-inositol; 2,3',4,6-Tetrahydroxybenzophenone; 2,4,6-Trihydroxybenzophenone; Alkyl cinnamate; Methyl cinnamate; Ethyl cinnamate; Propyl cinnamate; Anthocyanidin-3,5-diglucoside; Hydroxycinnamoyl-CoA; Anthocyanidin 3-glucoside-5-hydroxycinnamoylglucoside; 1,2-Diacyl-3-O-(alpha-D-glucopyranosyl)-sn-glycerol; Glcalpha1->2Glcalpha1->3acyl2Gro; Homospermidine.
Boundary reactions, extracellular space, both ways: Carboxyphosphonoenolpyruvate; (Hydroxyphosphinyl)pyruvate; 2-Deoxy-D-glucose 6-phosphate; alpha-D-Glucuronoside; Lacto-N-tetraose; Lacto-N-biose; LACT; Phthalylamide; Substituted amine; N-Acetyl-D-galactosamine 6-phosphate; D-Galactosamine 6-phosphate; N-Acyl-D-amino acid; N-Acyl-D-glutamate; N-Acyl-D-aspartate; Methylenediurea; N-(Carboxyaminomethyl)urea; N-(Aminomethyl)urea; N-(Hydroxymethyl)urea; 4-Chlorobenzoyl-CoA; 2-Aryl-2-methylmalonate; 2-Arylpropionate; 16-alpha-Hydroxypregnenolone; 16,17-Didehydropregnenolone; (+)-delta-Cadinene; [Protein]-L-serine; [Protein]-D-serine; Hydrogenobyrinate; 4-alpha-D-(1,4-alpha-D-Glucanosyl)n trehalose; [Ribulose-1,5-bisphosphate-carboxylase]-lysine; [Ribulose-1,5-bisphosphate-carboxylase]-N6-methyl-L-lysine; Precorrin 3B; Precorrin 4; Precorrin 8; [Methionine synthase]-cob(I)alamin; [Methionine synthase]-methylcob(I)alamin; Palmitoyl-protein; Quinoline; Cinchonic acid; 2-Quinolone; Precorrin 5; Arachidic acid; Gamolenic acid; Linolenate; Eicosapentaenoic acid; Docosahexaenoic acid; D-Galacturonolactone; UDP-N-acetylmuramoyl-L-alanyl-D-glutamyl-L-lysyl-D-alanine; 5'-Benzoylphosphoadenosine; 5'-Butyrylphosphoinosine; 2-Dehydro-D-glucono-1,5-lactone; L-Xylulose 1-phosphate; N-gamma-Acetyldiaminobutyrate; 2-Hydroxyethylphosphonate; 2-Hydroxypropylphosphonate; Methylcobalamin; Fosfomycin; Hydroxymethylphosphonate; Foscarnet; Bialaphos; L-Iduronic acid; Ketosteroid; N-Acetyl-alpha-D-galactosaminyl-(1,3)-[alpha-L-fucosyl-(1,2)]-D- galactoside; Oxidized dithioerythritol; 1,5-Anhydro-D-fructose; Hydrogenobyrinate diamide; Cob(II)yrinate diamide; Cob(I)yrinate diamide; Adenosyl cobyrinate diamide; Adenosylcobyric acid; Guattegaumerine; 2'-Norberbamunine; N-Norreticuline; (S)-6-O-Methylnorlaudanosoline; (S)-Nororientaline; (S)-Norreticuline; Cuskhygrine; Strychnine; Coniine; Nornicotine; Quinine; Quinidine; Cinchonine; Papaverine; Physostigmine; Harmaline; Harmine; Ajmaline; Solanidine; Mescaline; Ethylene; Ethylene oxide; Atrazine; Hydroxyatrazine; N-Isopropylammelide; Cyanuric acid; Biuret; Deisopropylatrazine; Deisopropylhydroxyatrazine; 2,4-Dihydroxy-6-(N'-ethyl)amino-1,3,5-triazine; Deethylatrazine; Deisopropyldeethylatrazine; Isosalipurpol; Cianidanol; Genistein; Penicillin N; DAOC; Cephamycin C; Penicilloic acid; O-Carbamoyl-deacetylcephalosporin C; 7a-Hydroxy-o-carbamoyl-deacetylcephalosporin C; Chlortetracycline; p-Cymene; p-Cumic alcohol; Cuminaldehyde; p-Cumate; cis-2,3-Dihydroxy-2,3-dihydro-p-cumate; 2,3-Dihydroxy-p-cumate; 2-Hydroxy-3-carboxy-6-oxo-7-methylocta-2,4-dienoate; 2-Hydroxy-6-oxo-7-methylocta-2,4-dienoate; 4-Chlorobiphenyl; cis-2,3-Dihydro-2,3-dihydroxy-4'-chlorobiphenyl; 2,3-Dihydroxy-4'-chlorobiphenyl; 2-Hydroxy-6-oxo-6-(4'-chlorophenyl)-hexa-2,4-dienoate; Biphenyl; cis-2,3-Dihydro-2,3-dihydroxybiphenyl; NDP-N-methyl-L-glucosamine; epsilon-Caprolactam; Trichlorobenzene A; gamma-Pentachlorocyclohexene; 1,3,4,6-Tetrachloro-1,4-cyclohexadiene; 2,4,5-Trichloro-2,5-cyclohexadiene-1-ol; 2,5-Dichloro-2,5-cyclohexadiene-1,4-diol; 2,5-Dichlorohydroquinone; Chloroquinol; 2,5-DCP; 4-Hydroxymuconic semialdehyde; DNTP; Aminoparathion; Paraoxon; DETP; Diethylphosphoric acid; trans-1,3-Dichloropropene; cis-1,3-Dichloropropene; trans-3-Chloro-2-propene-1-ol; cis-3-Chloro-2-propene-1-ol; 3-Chloroallyl aldehyde; trans-3-Chloroacrylic acid; cis-3-Chloroacrylic acid; Erythromycin C; dTDP-3,4-dioxo-2,6-dideoxy-D-glucose.
Boundary reactions, extracellular space, both ways: dTDP-4-oxo-2,6-dideoxy-L-glucose; Oxytetracycline; Malonamoyl-CoA; 4-Dedimethylamine-4-oxo-anhydro-7-Cl-tetracycline; 4-Dedimethylamino-4-oxo-anhydrotetracycline; 4-Hydroxy-6-methylpretetramide; 6-Methylpretetramide; 3-O-Mycarosylerythronolide B; Erythromycin D; Erythromycin E; Erythronolide B; DDD; DDMU; DDMS; DDOH; DDA; DDM; DDNU; DBP; 1,1-Dichloro-2-(dihydroxy-4'-chlorophenyl)-2-(4'- chlorophenyl)ethylene; 6-Oxo-2-hydroxy-7-(4'-chlorophenyl)-3,8,8-trichloroocta-2E,4E,7E- trienoate; 2-(4'-Chlorophenyl)-3,3-dichloropropenoate; 4-Chloroacetophenone; 4-Chlorobenzaldehyde; cis-2,3-Dihydrodiol DDT; 2,3-Dihydroxy DDT; 6-Oxo-2-hydroxy-7-(4'-chlorophenyl)-3,8,8,8-tetrachloroocta-2E,4E- dienoate; Erythromycin B; 4-Dedimethyl-6-dehydro-anhydrotetracycline; L-N2-(2-Carboxyethyl)arginine; Deoxyamidinoproclavaminate; Amidinoproclavaminate; Proclavaminate; Dihydroclavaminate; Clavaminate; Clavulanate-9-aldehyde; Clavulanate; 2,4-Dichlorobenzoate; 2,4-Dichlorobenzoyl-CoA; Vanillate; 4-Carboxy-4'-sulfoazobenzene; 4-Sulfocatechol; 3-Sulfomuconate; 4-Sulfolactone; Tosylate; 4-Sulfobenzyl alcohol; 4-Sulfobenzaldehyde; 4-Hydroxyphthalate; Actinorhodin; 9-Fluorenol; 9-Fluorenone; 3-Hydroxypimelyl-CoA; 3-Ketopimelyl-CoA; Mycothiol; S-Formylmycothiol; Dihydrophloroglucinol; 1,2-Dihydroxy-3-methylcyclohexa-3,5-dienecarboxylate; cis-1,2-Dihydroxy-1,2-dihydrodibenzothiophene; 1,2-Dihydroxydibenzothiophene; 6-Carboxyhex-2-enoyl-CoA; 5,6-Dihydroxy-3-methyl-2-oxo-1,2-dihydroquinoline; 5,6-Dihydroxy-3-methyl-2-oxo-1,2,5,6-tetrahydroquinoline; cis-1,2-Dihydro-3-ethylcatechol; 3-Ethylcatechol; 4-Methylcyclohexa-3,5-diene-1,2-cis-diol-1-carboxylic acid; 4-Methylcatechol; 1,2-Dihydroxy-6-methylcyclohexa-3,5-dienecarboxylate; alpha,beta-Didehydrotryptophan; 8'-apo-beta-Carotenol; 14'-apo-beta-Carotenal; (11E)-Tetradecenoyl-CoA; (11Z)-Tetradecenoyl-CoA; cis-p-Coumarate; 4'-O-beta-D-Glucosyl-cis-p-coumarate; Glucosyl-limonin; Feruloyl-polysaccharide; 2'-Hydroxybiphenyl-2-sulfinate; 3-Deoxyoctulosonyl-lipopolysaccharide; N-Acetylphenylethylamine; 2-Propanamine; 6-Hydroxycyclohex-1-enecarbonyl-CoA; Prenyl-L-cysteine; Dutch liquid; 2-Chloroethanol; 2-Chloroethanal; Chloroacetic acid; p-Xylene; 4-Tolylcarbinol; p-Tolualdehyde; 2-Hydroxy-5-methyl-cis,cis-muconic semialdehyde; 2-Oxohex-trans-4-enoate; 4-Hydroxy-2-oxohexanoate; Trolamine; Diethanolamine; PCE; TCE; trans-1,2-Dichloroethene; cis-1,2-Dichloroethene; Chloroethylene; Tetracenomycin C; Nitrobenzol; Azathioprine; Capsaicin; Carbamazepine; Nitrosobenzene; D-2,3-Diketo 4-deoxy-epi-inositol; 5-Dehydro-2-deoxy-D-gluconate; DKHP; Chloral hydrate; Spirodilactone; beta-BHC; 3,4,5,6-Tetrachlorocyclohexene; Chlorobenzene; 3'-Keto-3'-deoxy-ATP; 3'-Keto-3'-deoxy-AMP; 3'-Amino-3'-deoxy-AMP; N6,N6,O-Trimethylpuromycin-5'-phosphate; N-Acetyl-N6,N6,O-tridemethylpuromycin-5'-phosphate; N-Acetyl-N6,O-didemethylpuromycin-5'-phosphate; N-Acetyl-O-demethylpuromycin-5'-phosphate; N-Acetyl-O-demethylpuromycin; N-Acetylpuromycin; Ifosfamide; Isoniazid; Lidocaine; Benzene hexachloride; Styrene; Styrene cis-glycol; 3-Vinylcatechol; 2-Hydroxy-6-oxoocta-2,4,7-trienoate; 4-CPA; 5-Chloro-2-hydroxymuconic semialdehyde; Protoanemonin; cis-Acetylacrylate; p-Dichlorobenzene; 3,6-Dichloro-cis-1,2-dihydroxycyclohexa-3,5-diene; 3,6-Dichlorocatechol; 2,5-Dichloro-cis,cis-muconate; 2,6-Dichlorophenol; 2,6-Dichlorohydroquinone; 2,4,6-Trichlorophenol; 2,3,6-Trichlorohydroquinone; 2,4,5-Trichlorophenoxyacetic acid; 2,4,5-Trichlorophenol; 5-Chloro-1,2,4-trihydroxybenzene; Hydroxybenzoquinone; Tamoxifen; Ethylenzene; 1-Phenylethanol; Acetophenone.
Boundary reactions, extracellular space, both ways: Benzoyl acetate; Benzoyl acetyl-CoA; 2-Hydroxy-6-oxo-octa-2,4-dienoate; Theophylline; Methadone; Valproic acid; 2-Hydroxyacetophenone; Vinblastine; Vincristine; m-Xylene; m-Tolualdehyde; m-toluate; o-Xylene; 2-Methylbenzyl alcohol; o-Tolualdehyde; o-Toluate; 3-methylbenzylalcohol; Limonene oxide; Maleimide; Limonene-1,2-diol; dTDP-D-fucose; beta-D-Galactopyranosyl-(1->3)-N-acetyl-D-galactosamine; [enzyme]-lysine; [eIF5A-precursor]-deoxyhypusine; Sulcatone; Sulcatol; Crepenynate; 7-O-Methylluteone; Dihydrofurano derivative; Methylarsonate; Methylarsonite; 4,8,12-Trimethyltridecanoyl-CoA; 3-Oxopristanoyl Coenzyme A; Cutin; Cutin monomer; (R)-Mandelamide; 4-Hydroxy-3-methoxyphenyl-beta-hydroxypropionyl-CoA; Deacetylisoipecoside; Products of ATP breakdown; Deacetylipecoside; Cacodylate; 1,5-Anhydroglucitol; Isoamyl alcohol; 3-Methylbutanal; 3-Methylbut-2-enal; Carbonyl sulfide; 2-Amino-3-oxo-4-phosphonooxybutyrate; (9Z,12Z)-(11S)-11-Hydroperoxyoctadeca-9,12-dienoate; 2-Hydroxyphytanoyl-CoA; 3-Hydroxyquinine; Betaine aldehyde hydrate; Thiophene-2-carbonyl-CoA; 5-Hydroxythiophene-2-carbonyl-CoA; 3'-Demethylstaurosporine; 3-Methyl-1-(2,4,6-trihydroxyphenyl)butan-1-one; (7S,8S)-DiHODE; Isonicotinic acid; Acetylhydrazine; Pilocarpine; Lobeline; 2-Hydroxy-5-methyl-cis,cis-muconate; 2-Oxo-5-methyl-cis-muconate; Theobromine; Caffeine; Trichloroethanol; Oxcarbazepine; GP 47779; Dihydroxycarbazepine; Carbamazepine epoxide; Felbamate; Benzpyrene; Tubocurarine; N-Acetylarylamine; Citalopram; Psilocybin; N-Acetylisoniazid; Colchicine; Rotenone; Ginkgolide A; 4-Hydroxycyclophosphamide; 4-Ketocyclophosphamide; Aldophosphamide; Carboxyphosphamide; Phosphamide mustard; Thioguanine; 5-FU; Gossypol; Fluorene; 3,4-Dihydroxyfluorene; 2-Hydroxy-4-(1-oxo-1,3-dihydro-2H-inden-2-ylidene)-but-2-enoic acid; 2-Formyl-1-indanone; 3-Hydroxy-1-indanone; (+)-(1R,2S)-cis-3,4-Dihydroxy-3,4-dihyd; 3,4-Dihydroxy-3,4-dihydro-9-fluorenone; 4-Hydroxy-9-fluorenone; 1,2-Dihydroxyfluorene; 2-Hydroxy-4-(2-oxo-1,3-dihydro-2H-inden-1-ylidene)but-2-enoic acid; 1-Formyl-2-indanone; 2-Indanone; 3-Isochromanone; Dibenzofuran; 2-Hydroxy-6-oxo-6-(2-hydroxyphenyl)-hexa-2,4-dienoate; Dibenzo-p-dioxin; 2,2',3-Trihydroxydiphenylether; 2-Hydroxy-6-oxo-6-(2-hydroxyphenoxy)-hexa-2,4-dienoate; 7-ACA; Cyclophosphamide anhydrous; LAAM; Carbazole; 2'-Aminobiphenyl-2,3-diol; 2-Hydroxy-6-oxo-(2'-aminophenyl)-hexa-2,4-dienoate; 1,4-Cyclohexanedione; 1F-alpha-D-Galactosylraffinose; Pyrimidine 5'-deoxynucleotide; Isovaleric acid; 3-(methylthio)propionate; Docosanoate; Bufotenin; Cathine; Cathinone; Psilocin; Erucic acid; tetracosanoate; Nervonic acid; (R)-Amygdalin; Ribose; Estradiol-17beta 3-sulfate; 2-Methoxyestrone 3-sulfate; 2-Methoxyestradiol-17beta 3-sulfate; Glucoerucin; Glucoiberverin; Sinalbin; Indican; Jasmonate; Galantamine; Lycorine; Amaranthin; Betalamic acid; Betanidin; Betanin; Celosianin II; Dopaxanthin; Gomphrenin-I; Lampranthin II; Miraxanthin-V; Portulacaxanthin II; Aureusidin; Bracteatin; Butein; Antheraxanthin.
Boundary reactions, extracellular space, both ways: Astaxanthin; Canthaxanthin; Capsanthin; Capsorubin; delta-Carotene; Zeinoxanthin; beta-Cryptoxanthin; Echinenone; Lutein; Cyanidin 3-O-glucoside; Neoxanthin; Violaxanthin; alpha-Amyrin; beta-Amyrin; Cyanidin 3-O-rutinoside; Euphol; Hopane-29-acetate; Lupeol; Cyanin; Gentiodelphin; Isoliquiritigenin; Polysialic acid acetylated at O-9; Pelargonin; Ammeline; Ammelide; 2-Chloro-4-hydroxy-6-amino-1,3,5-triazine; Melamine; Azadirachtin; Cucurbitacin E; Brassinolide; delta5-Avenasterol; Lophenol; 24-Methylenecycloartanol; (25S)-5beta-Spirostan-3beta-ol 3-O-beta-D-glucoside; Soyasapogenol B; Soyasaponin I; Ajmalicine; Elaeagnine; Geranylgeraniol; Prunin; Catharanthine; Isopimaric acid; Genistin; Sclareol; Stevioside; Strigol; Harman; Sarpagine; Serpentine; Tetrahydroharmine; Tabersonine; Tubulosine; Marmesin; Ficusin; Afzelechin; 2'-Hydroxychalcone; Alangimarckine; Alangiside; (6S)-H4PteGlu2; Ankorine; Cephaeline; Emetine; Isoboldine; Magnoflorine; Butin; Levomenol; Caryophyllene; (-)-Salsolinol; Tetrandrine; alpha-Farnesene; beta-Farnesene; Germacrene B; Humulene; Juvenile hormone III; Longifolene; Nerolidol; Phaseic acid; beta-Selinene; (-)-Epicatechin; Fisetinin-3,4-diol; Garbanzol; Homoeriodictyol; Liquiritigenin; Asperuloside; Gentiopicrin; Naringin; Neohesperidin; Cyclohex-2,5-diene-1-carboxyl-CoA; Cyclohex-1,4-diene-1-carboxyl-CoA; Cyclohex-1-ene-1-carboxyl-CoA; 2-Hydroxycyclohexane-1-carboxyl-CoA; 2-Oxocyclohexane-1-carbonyl-CoA; Cyanobenzene; Benzamide; Benzylsuccinate; Benzylsuccinyl-CoA; E-Phenylitaconyl-CoA; (Hydroxymethylphenyl)succinyl-CoA; Benzoylsuccinyl-CoA; 6-Ketoxycyclohex-1-ene-1-carboxyl-CoA; Hexahydrobenzoic acid; Cyclohexane-1-carboxyl-CoA; 2,6-Dihydroxycyclohexane-1-carboxyl-CoA; 6-Oxo-2-hydroxycyclohexane-1-carboxyl-CoA; Pinobanksin; Pinocembrin; Car-3-ene; 1,8-Cineol; Neral; (R)-(+)-Citronellal; beta-Citronellol; Menthyl acetate; Nerol; (+-)-2-pinene; Pinocarvone; Pulegone; Actinidine; beta-Skytanthine; Apigenin 7-(6''-malonylglucoside); Chrysin; Galangin; Kaempferide; (S)-usnate; Myricetin; Anatabine; gamma-Coniceine; Lobelanine; (-)-Sedamine; Swainsonine; Quercetin 3-(2G-xylosylrutinoside); Tricetin; Anhydroglycinol; Coumestrol; Daidzein; Daidzin; Plastoquinone A; Ferreirin; (-)-Glyceollin II; 5-O-Caffeoylshikimic acid; Curcumin; Dihydrocaffeic acid; [6]-Gingerol; Isoeugenol; Isomethyleugenol; Subaphyllin; (-)-Maackiain; (-)-Medicarpin; Ononin; Pisatin; 2-(beta-D-Glucosyl)-sn-glycerol 3-phosphate.
Boundary reactions, extracellular space, both ways: Pratensein; Prunetin; Pseudobaptigenin; Trifolirhizin; Acronine; Dictamnine; 4'-Hydroxyacetophenone; Melicopicine; Vasicine; Rutacridone; Skimmianine; Cytisine; Lupanine; Lupinine; Sparteine; Geranylhy droquinone; Solasodine; Tomatidine; Syringic acid; Calystegin A3; Littorine; Pseudopelletierine; D-Fructose; Caffeyl aldehyde; 4-Methylaminobutanal; 2,6-DMA; 2,4-DNT; Bromobenzene; 2'-Deoxy-5-hydroxymethylcytidine-5'-diphosphate; 2'-Deoxy-5-hydroxymethylcytidine-5'-triphosphate; 4-Hydroxybutyryl-CoA; 1,2-Dibromoethane; Dioxindole; 2-Methoxy-estradiol-17beta 3-glucuronide; 2-Methoxyestrone 3-glucuronide; TCE epoxide; Dichloroacetate; Trichloroacetate; SN-38; 1-Diphosinositol pentakisphosphate; Arsenate; Bacterio-chlorophyll a; Bacterio-chlorophyll b; Cyclohexane; Colcemid; Fluorobenzene; Sulfoglycolithocholate; Bornyl acetate; (S)-1-Phenylethanol; Amino group donor; 1D-1-Guanidino-3-amino-1,3-dideoxy-scyllo-inositol 6-phosphate; 5,6-Dichloro-1,3-cyclohexadiene; 2-Hydroxy-3-chloropenta-2,4-dienoate; 2-Hydroxy-cis-hex-2,4-dienoate; (-)-Hygrine; SN-38G; alpha-N-Acetylneuraminyl-2,6-beta-D-galactosyl-1,4-N-acetyl-D- glucosaminyl-glycoprotein; Cinchonidine; (+)-(4S)-carvone; (S)-(-)-Citronellal; (-)-Citronellol; (-)-3,7-dimethyl-1,6-octadien-3-ol; (+)-Linalool; (L)-alpha-Terpineol; (4R,6R)-cis-Carveol; (1R,2R,4R)-Dihydrocarveol; (1R,2S,4R)-Neo-dihydrocarveol; (1R,4R)-Dihydrocarvone; (1S,2S,4R)-Iso-dihydrocarveol; (1S,2R,4R)-Neoiso-dihydrocarveol; (1S,4R)-Iso-dihydrocarvone; (4R,7R)-4-Isopropenyl-7-methyl-2-oxo-oxepanone; (3S,6R)-6-Isopropenyl-3-methyl-2-oxo-oxepanone; (3R)-6-Hydroxy-3-isopropenyl-heptanoate; (3R)-3-Isopropenyl-6-oxoheptanoate; (5R)-6-Hydroxy-5-isopropenyl-2-methylhexanoate; (3R)-3-Isopropenyl-6-oxoheptanoyl-CoA; (4S,6S)-cis-Carveol; (+)-trans-Carveol; (1R,2S,4S)- Neoiso-dihydrocarveol; (1R,2R,4S)-Iso-dihydrocarveol; (1R,4S)-Iso-dihydrocarvone; (1S,2S,4S)-Dihydrocarveol; (4S,7R)-4-Isopropenyl-7-methyl-2-oxo-oxepanone; (1S,4S)-Dihydrocarvone; (1S,2R,4S)-Neo-dihydrocarveol; (3S)-6-Hydroxy-3-isopropenyl-heptanoate; (3S,6S)-6-Isopropenyl-3-methyl-2-oxo-oxepanone; (3S)-3-Isopropenyl-6-oxoheptanoate; (5S)-6-Hydroxy-5-isopropenyl-2-methylhexanoate; (3S)-3-Isopropenyl-6-oxoheptanoyl-CoA; Phenanthrene; 2-Hydroxy-2H-benzo[h]chromene-2-carboxylate; cis-4-(1'-Hydroxynaphth-2'-yl)-2-oxobut-3-enoate; 1-Hydroxy-2-naphthaldehyde; trans-9(S),10(S)-Dihydrodiolphenanthrene; Phenanthrene-9,10-oxide; 9-Phenanthrol; Phenanthrene-1,2-oxide; 1-Phenanthrol; 1-Methoxyphenanthrene; Formyl-L-methionyl peptide; Methionyl peptide; DNA containing guanine; aldehydo-L-xylose; Sugar; tRNA containing 5-aminomethyl-2-thiouridine; Sulfite; Holo-Lys2; 2-(R)-Hydroxypropyl-CoM; 2-Oxopropyl-CoM; 2-(S)-Hydroxypropyl-CoM; 5'-Dehydroadenosine; 9-Riburonosyladenine; Mycothione; Quinoline-3,4-diol; 2-Methylquinoline-3,4-diol; Propene; (R)-1,2-Epoxypropane; (S)-1,2-Epoxypropane; delta8,14 -Sterol; 3beta-Hydroxy-4beta-methyl-5alpha-cholest-7-ene-4alpha-carbaldehyde; 2,4.6-Trichloroanisole; L-threo-3-Hydroxyaspartate; Methyl jasmonate; (24R)-24-Methylcycloarta-25-en-3-beta-ol; (E)-2-(Methoxycarbonylmethyl)butenedioate; 2-(alpha-D-Mannosyl)-3-phosphoglycerate; N-Cyclohexylformamide; Cyclohexyl isocyanide; UDP-6-sulfoquinovose; 24-Methylene lophenol; 24-Ethylidene lophenol; Diphospho-myo-inositol polyphosphate; myo-Inositol polyphosphate; 4-Hydroxymandelate; N-Carbamoyl-L-amino acid; beta-Primeveroside; beta-Primeverose; (2R)-Phosphosulfolactate; (2R)-3-Sulfolactate; Cobalt-precorrin 2; Cobalt-precorrin 3; Cobalt-precorrin 4; Cobalt-precorrin 5; Cobalt-precorrin 6; Cobalt-precorrin 6B; Cobalt-precorrin 8; 2-(beta-D-Glucosyl)-sn-glycerol; 3-(Acyloxy)acyl group of bacterial toxin.
Boundary reactions, extracellular space, both ways: 3-Hydroxyacyl group of bacterial toxin; Poly[(R)-3-hydroxyoctanoate]x; Poly[(R)-3-hydroxybutanoate]x; [Heparan sulfate]-glucosamine 3-sulfate; 1-Phosphatidyl-1D-myo-inositol 3,4-bisphosphate; Inositol 1,4,5,6-tetrakisphosphate; 1-Phosphatidyl-1D-myo-inositol 3,5-bisphosphate; 1-Phosphatidyl-1D-myo-inositol 5-phosphate; Glycoprotein with the oligosaccharide chain attached by N-glycosyl linkage to protein L-asparagine; 4-Glutathionyl cyclophosphamide; cis-3-(3-carboxyethyl)-3,5-cyclohexadiene-1,2-diol; Syringetin; 15,16-Dihydrobiliverdin; 9-Riburonosylhypoxanthine; Polyneuridine aldehyde; 16-Epivellosimine; Vellosimine; Sarpagan-17-ol; 7-Deoxyloganate; 3alpha,12alpha-Dihydroxy-5beta-chol-6-enoate; 3-Amino-2-oxopropyl phosphate; 3',4'-Anhydrovinblastine; 19-Hydroxytabersonine; 16-Hydroxytabersonine; 10-Deoxygeniposidic acid; Geniposidic acid; 16-Methoxytabersonine; Lochnericine; Horhammericine; Dialdehyde; 4,21-Dehydrocorynantheine aldehyde; Cathenamine; 19-epi-Cathenamine; Tetrahydroalstonine; 19-epi-Ajmalicine; Stemmadenine; 10-Deacetylbaccatin III; 2-Naphthol; 1-Naphthol; N-Ethylglycine; Floxuridine; Minovincinine; Echitovenine; Normorphine; Vinorine; 1,2-Dihydrovomilenine; 17-O-Acetylnorajmaline; Norajmaline; Lochnerinine; Demethylalangiside; Demethylisoalangiside; Isoalangiside; Protoemetine; Deoxytubulosine; (R)-Canadine; 5-Hydroxyisourate; 2,3-Ene acid; Cyclic amide; 3beta-Hydroxy-5beta-pregnane-20-one; 13(1)-Hydroxy-Mg-protoporphyrin IX 13-monomethyl ester; 13(1)-Oxo-Mg-protoporphyrin IX 13-monomethyl ester; Divinylprotochlorophyllide; Divinyl chlorophyllide a; N-Butyryl-L-homoserine lactone; Divinylchlorophyll a; Gibberellin A14 aldehyde; Gibberellin A51-catabolite; Gibberellin A29-catabolite; Gibberellin A6; Gibberellin A12; Gibberellin A14; Gibberellin A37 open lactone; Gibberellin A15 open lactone; Gibberellin A24; Gibberellin A36; Gibberellin A9; Gibberellin A4; Gibberellin A51; 2,3-Dehydro-gibberellin A9; Gibberellin A7; Gibberellin A34; Gibberellin A34-catabolite; Gibberellin A8-catabolite; Gibberellin A5; Kaurenol; Kaurenal; Kaurenic acid; (-)-Kaur-16-en-7beta-ol-19-oic acid; 6beta,7beta-Dihydroxykaurenoic acid; (+)-Sandaracopimaradiene; Abietadiene; Levopimaradiene; Neoabietadiene; Palustradiene; Abietol; Levopimarinol; Neoabietol; Neoabietal; Levopimarinal; Abietal; L-Pimaric acid; Neoabietic acid; Aphidicolan-16beta-ol; Aphidicol-16-ene; Aphidicol-15-ene; Cembrene; Taxa-4,11-diene; Taxa-4(20),11(12)-dien-5alpha-ol; Taxa-4(20),11(12)-dien-5alpha-yl acetate; Taxa-4(20),11(12)-dien-5alpha,13alpha-diol; 5alpha-Acetoxytaxa-4(20),11(12)-dien-10beta-ol; 10-Deacetyl-2-debenzoylbaccatin III; Baccatin III; (+)-Copalyl diphosphate; syn-Copalyl diphosphate; Methanophenazine; Dihydromethanophenazine; Gibberellin A53 aldehyde; dTDP-4-oxo-6-deoxy-D-glucose; dTDP-3-oxo-6-deoxy-alpha-D-glucose; dTDP-3-oxo-4,6-dideoxy-alpha-D-glucose; dTDP-3-amino-3,4,6-trideoxy-alpha-D-glucose; dTDP-alpha-D-desosamine; dTDP-6-deoxy-D-allose; dTDP-3-methyl-4-oxo-2,6-dideoxy-L-glucose; dTDP-beta-L-mycarose; Maltol; dTDP-L-megosamine; dTDP-L-olivose; dTDP-L-oleandrose; dTDP-4-oxo-2,6-dideoxy-alpha-D-glucose; dTDP-D-olivose; dTDP-3-amino-3,6-dideoxy-D-glucose; dTDP-4-oxo-6-deoxy-D-allose; dTDP-4-oxo-2,6-dideoxy-L-mannose; dTDP-4-oxo-2,6-dideoxy-D-allose; Perillyl-CoA; dTDP 1-ester with (6R)-5,6-dihydro-4-hydroxy-6-methyl-5-oxo-2H-pyran; dTDP 1-ester with (6S)-5,6-dihydro-4-hydroxy-6-methyl-5-oxo-2H-pyran; dTDP 1-ester with 2,6-dideoxy-L-erythro-hexopyranos-3-ulose; dTDP-D-mycaminose; 2-Hydroxy-4-isopropenylcyclohexane-1-carboxyl-CoA; 4-Isopropenyl-2-oxy-cyclohexanecarboxyl-CoA; 3-Isopropenylpimelyl-CoA; (1S,4R)-1-Hydroxy-2-oxolimonene; Myrtenol; Myrtenal; Myrtenic acid; Pinocarveol; trans-2-Methyl-5-isopropylhexa-2,5-dienal.
Boundary reactions, extracellular space, both ways: trans-2-Methyl-5-isopropylhexa-2,5-dienoic acid; cis-2-Methyl-5-isopropylhexa-2,5-dienoic acid; 2,6-Dimethyl-5-methylene-3-oxo-heptanoyl-CoA; 3-Isopropylbut-3-enoyl-CoA; 3-Isopropylbut-3-enoic acid; (+)-cis-Isopulegone; (+)-Isomenthone; 6,8a-Seco-6,8a-deoxy-5-oxoavermectin ''2b'' aglycone; 5-Oxoavermectin ''2b'' aglycone; Avermectin B2b aglycone; Avermectin A2b aglycone; Avermectin B2b monosaccharide; Avermectin A2b monosaccharide; Avermectin B2b; Avermectin A2b; 6,8a-Seco-6,8a-deoxy-5-oxoavermectin ''1b'' aglycone; 5-Oxoavermectin ''1b'' aglycone; Avermectin B1b aglycone; Avermectin A1b aglycone; Avermectin B1b monosaccharide; Avermectin A1b monosaccharide; Avermectin B1b; Avermectin A1b; 6,8a-Seco-6,8a-deoxy-5-oxoavermectin ''2a'' aglycone; 5-Oxoavermectin ''2a'' aglycone; Avermectin B2a aglycone; Avermectin A2a aglycone; Avermectin B2a monosaccharide; Avermectin A2a monosaccharide; Avermectin B2a; Avermectin A2a; 6,8a-Seco-6,8a-deoxy-5-oxoavermectin ''1a'' aglycone; 5-Oxoavermectin ''1a'' aglycone; Avermectin B1a aglycone; Avermectin A1a aglycone; Avermectin B1a monosaccharide; Avermectin A1a monosaccharide; Avermectin B1a; Avermectin A1a; Megalomicin A; Megalomicin B; Megalomicin C1; Megalomicin C2; 8,8a-Deoxyoleandolide; Oleandolide; L-Olivosyl-oleandolide; L-Oleandrosyl-oleandolide; 10-Deoxymethynolide; YC-17; Neomethymycin; Methymycin; Narbonolide; Narbomycin; Pikromycin; Tylactone; 5-O-beta-D-Mycaminosyltylactone; 5-O-beta-D-Mycaminosyltylonolide; Demethyllactenocin; 3,5-Dihydroxy-phenylglycine; Clorobiocin; Rifamycin; NSC 148945; (5Z,7E,9E,14Z,17Z)-Eicosapentaenoate; N-Methylanthraniloyl-CoA; 1,3-Dihydroxy-N-methylacridone; Cyanidin 3-O-(6-O-p-coumaroyl)glucoside; Shisonin; AminoDAHP; AHBA; AminoDHS; AminoDHQ; 3,4-AHBA; 7,4'-Dihydroxyflavone; Apiforol; Isoformononetin; Dihydroceramide; (+)-Gallocatechin; epi-Afzelechin; 2'-Hydroxygenistein; Dehydroferreirin; (-)-Epigallocatechin; Pelargonidin 3-glucoside; Mirtillin; Petunidin 3-glucoside; Enin; Peonidin-3-glucoside; Vetispiradiene; Phytosphingosine; Ceramide II; C26-CoA; Crinine; Norgalanthamine; Proansamycin X; 5-Hydroxyferuloyl-CoA; 5-Hydroxyconiferaldehyde; 5-Hydroxyconiferyl alcohol; Caffeyl alcohol; p-Coumaroyl quinic acid; UDP-3-ketoglucose; UDP-kanosamine; Kanosamine; Kanosamine 6-phosphate; Aminofructose 6-phosphate; Iminoerythrose 4-phosphate; Anhalamine; Protorifamycin I; Rifamycin W; 5-Hydroxy-2-oxo-4-ureido-2,5-dihydro-1H-imidazole-5-carboxylate; Kaempferol 3-O-glucoside; Gibberellin 44; Indolin-2-one; cis-Cyclohexane-1,2-diol; 1-Oxa-2-oxo-3-hydroxycycloheptane; cis-Dihydroquercetin; D-Allothreonine; dTDP-3-amino-2,3,6-trideoxy-D-threo-hexopyranos-4-ulose; dTDP-3-amino-2,3,6-trideoxy-C-methyl-D-erythro-hexopyranos-4-ulose; dTDP-L-4-oxovancosamine; dTDP-L-epivancosamine; dTDP-L-vancosamine; L-4-Hydroxyphenylglycine; 3,5-Dihydroxyphenylacetyl-CoA; 3,5-Dihydroxyphenylglyoxylate; Deoxyribose triphosphate; 3,5,7,9,11,13,15-Heptaoxo-hexadecanoyl-[acp]; 3,5,7,9,11,13,15-Heptaoxo-octadecanoyl-[acp]; 3,5,7,9,11,13,15,17,19-Nonaoxo-eicosanoyl-[acp]; 3,5,7,9,11,13,15,17,19-Nonaoxo-henicosanoyl-[acp]; 3,5,7,9,11,13,15,17,19-Nonaoxo-docosanoyl-[acp]; Tetracenomycin F2; Tetracenomycin F1; Tetracenomycin D3; Tetracenomycin B3; Tetracenomycin E; Tetracenomycin A2; Tetracenomycin F1 methylester; Decarboxytetracenomycin F1; Tetracenomycin D3 methylester; Tetracenomycin D1; Tetracenomycin B1; Tetracenomycin B2; 8-Demethyltetracenomycin C; Tetracenomycin X; Elloramycin A; 4-Demethylpremithramycinone; Premithramycinone; Premithramycin A1; Premithramycin A2'; Premithramycin A3; Premithramycin A3.
Boundary reactions, extracellular space, both ways: Premithramycin B; Plicamycin; Dehydrorabelomycin; Kinobscurinone; Stealthin C; Prekinamycin; Kinamycin D; Jadomycin B; Tetrangomycin; Tetrangulol; 8-O-Methyltetrangulol; 19-Hydroxytetrangulol; 19-Hydroxy-8-O-methyltetrangulol; PD116740; Rabelomycin; Urdamycinone B; 100-1; Urdamycin B; 104-2; 100-2; 124-1; Urdamycinone F; Urdamycin F; Aquayamycin; Urdamycin A; Urdamycin G; NAME; Nogalonic acid; Auraviketone; Dihydro-NAME; Auramycinone; 12-Deoxyaklanonic acid; Aklanonic acid; Aklanonic acid methyl ester; Aklaviketone; Aklavinone; epsilon-Rhodomycinone; Rhodomycin D; D 788-1; 13-Deoxycarminomycin; Feudomycin A; 13-Dihydrodaunorubicin; 13-Dihydrocarminomycin; Carminomycin; (13S)-13-Dihydrodaunorubicin; (S)-DNPA; 5-Deoxodihydrokalafungin; Dihydrokalafungin; Medermycin; Trachelanthamidine; 18-Carbamoyl-3,5,7,9,11,13,15,17-octaoxo-octadecanoyl-[acp]; 18-Carbamoyl-9-hydroxy-3,5,7,11,13,15,17-octaoxo-octadecanoyl-[acp]; dTDP-beta-L-daunosamine; dTDP-beta-D-mycarose; dTDP-beta-D-oliose; dTDP-beta-L-rhodinose; Methyl ecgonine; Acetyltropine; Acetylpseudotropine; Anatalline; 5-Aminopentanal; 3-Dimethylallyl-4-hydroxyphenylpyruvate; 3-Dimethylallyl-4-hydroxymandelic acid; 3-Dimethylallyl-4-hydroxybenzoate; 3-Dimethylallyl-4-hydroxybenzaldehyde; 3-Dimethylallyl-beta-hydroxy-L-tyrosyl-[pcp]; L-Tyrosyl-[pcp]; beta-Hydroxy-L-tyrosyl-[pcp]; beta-Keto-L-tyrosyl-[pcp]; 3-Methyl-beta-keto-L-tyrosyl-[pcp]; 2-Hydroxy-3-methyl-beta-keto-L-tyrosyl-[pcp]; 3-Amino-4,7-dihydroxy-8-methylcoumarin; 2-Hydroxy-beta-keto-L-tyrosyl-[pcp]; 3-Amino-4,7-dihydroxycoumarin; 3-Amino-4,7-dihydroxy-8-chlorocoumarin; L-Prolyl-[pcp]; Chlorobiocic acid; Novclobiocin 105; Novclobiocin 104; Novobiocic acid; Desmethyldescarbamoylnovobiocin; Descarbamoylnovobiocin; 3-Methylpyrrole-2,4-dicarboxylic acid; Coumeroic acid; Coumermic acid; Coumermycin D; dTDP-5-dimethyl-L-lyxose; 2-Pyrroline-2-carboxyl-[pcp]; Pyrrole-2-carboxyl-[pcp]; 5-Methyl-pyrrole-2-carboxyl-[pcp]; Boric acid; Glutaral; 5alpha-Androstan-3beta,17beta-diol; 3-Coumaric acid; Biochanin A 7-O-(6-O-malonyl-beta-D-glucoside); Trifolin; Rhoifolin; Vitexin 2''-rhamnoside; Isoswertisin 2''-rhamnoside; Scolymoside; 2-Hydroxy-2,3-dihydrogenistein; Luteolin 7-O-beta-D-diglucuronide; Laricitrin; Sophoraflavonoloside; Kaempferol 3-sophorotrioside; Kaempferol 3-O-[6-(4-coumaroyl)-beta-D-glucosyl-(1->2)-beta-D-glucosyl-(1->2)- beta-D-glucoside]; Quercetin 3-O-[beta-D-xylosyl-(1->2)-beta-D-glucoside]; Quercetin 3-O-malonylglucoside; Quercetin 7-O-glucoside; Bisdemalonylsalvianin; Monodemalonylsalvianin; Pelargonidin 3-O-(6-O-malonyl-beta-D-glucoside); Cyanidin-3-(6'-malonylglucoside); Pelargonidin 3-O-rutinoside; Pelargonidin 3-rutinoside-5-glucopyranoside; Cyanidin 3-O-rutinoside 5-O-beta-D-glucoside; Salvianin; Capecitabine; QUOSP; Quercetin 3-sophorotrioside; Tegafur; Doxifluridine; 3,4,6-Trichlorocatechol; 3,4,6-Trichloro-cis-1,2-dihydroxycyclohexa-3,5-diene; 2,3,5-Trichloro-cis,cis-muconate; 2,5-Dichloro-carboxymethylenebut-2-en-4-olide; 2,5-Dichloro-4-oxohex-2-enedioate; 2-Chloro-3-oxoadipate; 3-Chloro-cis-1,2-dihydroxycyclohexa-3,5-diene; trans-4-Carboxymethylenebut-2-en-4-olide; N2-Acetyl-L-aminoadipate; N2-Acetyl-L-aminoadipyl-delta-phosphate; N2-Acetyl-L-aminoadipate semialdehyde; N2-Acetyl-L-lysine; (2Z,6E)-2-[(3E)-4,8-dimethylnona-3,7-dien-1-yl]-6-methylocta-2,6-diene-1,8-diol; Demethylphylloquinone; 2-(1,2-Dihydroxyethyl)-TPP; 3-Hexaprenyl-4-hydroxybenzoate; 9'-cis-Neoxanthin; 9-cis-Violaxanthin; Xanthoxin; Xanthoxic acid; Abscisic aldehyde; Abscisic alcohol; SQDG; Tetrabromobisphenol A; Tribromobisphenol A; Dibromobisphenol A; Monobromobisphenol A; Bisphenol A.